AGORA2 Lactobacillus rhamnosus HN001: Glycine, serine, alanine, and threonine metabolism
Organism: Lactobacillus rhamnosus HN001
13 reactions and 18 genes.
Reactions are grouped by the subsystem they have in other AGORA2 strains.

1. aspartate kinase, irreversible (ASPKi)
   L-aspartate + ATP → 4-Phospho-L-aspartate + ADP  (cytoplasm)
   Genes: 486408.6.2060.peg or 486408.6.568.peg

2. aspartate-semialdehyde dehydrogenase (ASAD), EC 1.2.1.11
   L-Aspartate 4-semialdehyde + NADP+ + phosphate ⇌ 4-Phospho-L-aspartate + H+ + NADPH  (cytoplasm)
   Genes: 486408.6.2062_2.peg

3. choline dehydrogenase (CHOLD), EC 1.1.1.-, 1.1.1.1
   Choline + NAD+ → betaine aldehyde + H+ + NADH  (cytoplasm)
   Genes: LRH_RS04370 or WP_048516626.1 or WP_005687935.1 or WP_005685712.1 or LRH_RS07590

4. glycine cleavage complex (GCCb), EC 2.1.2.10
   S-Aminomethyldihydrolipoylprotein + 5,6,7,8-Tetrahydrofolate → Dihydrolipolprotein + 5,10-Methylenetetrahydrofolate + Ammonium  (cytoplasm)
   Genes: (LRH_RS09990 and unknown gene) or purN or LRH_RS07845

5. glycine-cleavage complex (GCCc), EC 1.8.1.4
   Dihydrolipolprotein + NAD+ → H+ + Lipoylprotein + NADH  (cytoplasm)
   Genes: (unknown gene and LRH_RS09990) or unknown genes and LRH_RS09990)

6. Glycine Hydroxymethyltransferase, Reversible (GHMT2r), EC 2.1.2.1
   L-serine + 5,6,7,8-Tetrahydrofolate ⇌ Glycine + H2O + 5,10-Methylenetetrahydrofolate  (cytoplasm)
   Genes: 486408.6.727.peg

7. glycerate dehydrogenase (GLYD), EC 1.1.1.29
   H+ + 3-hydroxypyruvate + NADH ⇌ D-glycerate + NAD+  (cytoplasm)
   Genes: LRH_RS08460 or LRH_RS08460 or LRH_RS08460

8. Glycerate dehydrogenase (NADP) (GLYDy), EC 1.1.1.79, 1.1.1.81
   H+ + 3-hydroxypyruvate + NADPH ⇌ D-glycerate + NADP+  (cytoplasm)
   Genes: LRH_RS08460 or LRH_RS08460

9. homoserine dehydrogenase (NADH) (HSDx), EC 1.1.1.3
   L-homoserine + NAD+ ⇌ L-Aspartate 4-semialdehyde + H+ + NADH  (cytoplasm)
   Genes: 486408.6.569.peg

10. homoserine dehydrogenase (NADPH) (HSDy), EC 1.1.1.3
   L-homoserine + NADP+ ⇌ L-Aspartate 4-semialdehyde + H+ + NADPH  (cytoplasm)
   Genes: 486408.6.569.peg

11. homoserine kinase (HSK), EC 2.7.1.39
   ATP + L-homoserine → ADP + H+ + O-phosphonato-L-homoserine(2-)  (cytoplasm)
   Genes: 486408.6.571_6.peg

12. Threonine Synthase (THRS), EC 4.2.3.1
   H2O + O-phosphonato-L-homoserine(2-) → phosphate + L-threonine  (cytoplasm)
   Genes: 486408.6.570.peg

13. 3-Phospho-D-glycerateNAD+ 2-oxidoreductase (PGCDr), EC 1.1.1.95
   3-Phospho-D-glycerate + NAD+ ⇌ 3-phosphonatooxypyruvate(3-) + H+ + NADH  (cytoplasm)
   Genes: 486408.6.1505.peg or 486408.6.863.peg